Pseudomonas_aeruginosa_W60856_SEED_model (liaochen1988/Source_code_for_Pseudomonas_Metabolomics_Paper): Tryptophan metabolism
Organism: Pseudomonas aeruginosa
10 reactions and 10 genes.
The model file names no subsystems; reactions are grouped by the subsystem or pathway that their identifiers have in BiGG, VMH, KEGG or MetaCyc, so a group may be only a fragment of its pathway.

reaction | equation | compartment | EC | gene rule | PMID
rxn03360_c0: 5-Hydroxykynurenamine decarboxy-lyase | CO2 + 5-Hydroxykynurenamine <-> H+ + 5-Hydroxykynurenine | cytosol_0 | 4.1.1.28 | fig|287.6620.peg.5140 or fig|287.6620.peg.5139 | -
rxn01930_c0: 3-Hydroxy-L-kynurenine hydrolase | H2O + 3-Hydroxy-L-kynurenine -> L-Alanine + H+ + 3-Hydroxyanthranilate | cytosol_0 | 3.7.1.3 | fig|287.6620.peg.3798 | -
rxn00484_c0: L-Tryptophan decarboxy-lyase | L-Tryptophan + H+ -> CO2 + Tryptamine | cytosol_0 | 4.1.1.105, 4.1.1.28 | fig|287.6620.peg.5139 or fig|287.6620.peg.5140 | -
rxn03366_c0: rxn03366 | H2O + NADP + 5-(2'-Formylethyl)-4,6-dihydroxypicolinate <-> NADPH + 2 H+ + 5-(2'-Carboxyethyl)-4,6-dihydroxypicolinate | cytosol_0 | 1.2.1.- | fig|287.6620.peg.2475 | -
rxn03365_c0: rxn03365 | H2O + NAD + 5-(2'-Formylethyl)-4,6-dihydroxypicolinate <-> NADH + 2 H+ + 5-(2'-Carboxyethyl)-4,6-dihydroxypicolinate | cytosol_0 | 1.2.1.- | fig|287.6620.peg.2475 | -
rxn01418_c0: 2 oxoadipate dehydrogenase complex | NAD + CoA + H+ + 2-Oxoadipate <-> NADH + CO2 + Glutaryl-CoA | cytosol_0 | 1.2.4.2, 1.8.1.4, 2.3.1.61 | fig|287.6620.peg.6226 | -
rxn01948_c0: 5-Hydroxy-L-tryptophan decarboxy-lyase | H+ + 5-Hydroxy-L-tryptophan <-> CO2 + Serotonin | cytosol_0 | 4.1.1.28 | fig|287.6620.peg.5139 or fig|287.6620.peg.5140 | -
rxn02222_c0: Indole-3-acetamide amidohydrolase | H2O + Indole-3-acetamide -> NH3 + Indoleacetate | cytosol_0 | 3.5.1.4 | fig|287.6620.peg.1949 or fig|287.6620.peg.2171 or fig|287.6620.peg.5263 | -
rxn00478_c0: L-tryptophan:oxygen 2,3-oxidoreductase (decyclizing) | O2 + L-Tryptophan -> N-Formylkynurenine | cytosol_0 | 1.13.11.11, 1.13.11.52 | fig|287.6620.peg.3249 or fig|287.6620.peg.3249 | -
rxn01437_c0: N-Formyl-L-kynurenine amidohydrolase | H2O + N-Formylkynurenine <-> Formate + H+ + L-Kynurenine | cytosol_0 | 3.5.1.9 | fig|287.6620.peg.3797 | -